ModelinRefCondition_sl2a6o_c (bgoli/cbmpy-dev): Exchange and demand reactions
Organism: an organism or community that the file does not name
61 reactions.

Boundary reactions, cytosol, both ways: DNA; Cyanophycin (multi-Larginyl-poli [L--aspartic acid]) polimer (n); Growing PHB granule; N1-(alpha-D-ribosyl)-5,6-dimethylbenzimidazole.
Boundary reactions, extracellular space, both ways: Phosphate; Fe3+; potassium; Sulfate; H2O; Cu2+; Fe2+; magnesium; Bicarbonate; O2; Sodium; Mn2+; Molybdate; Nitrate; nickel; Calcium; Co2+; H+; Zinc.
Boundary reactions, extracellular space, leaves the system: L-Alanine; L-Glutamate; L-Lysine; Glycine; Ammonium; L-Malate; Succinate; Spermidine; L-Histidine; Cyanate; H2; Pyruvate; L-Leucine; Acetate; Citrate; L-Serine; L-Glutamine; butane-2,3-diol; Putrescine; L-Arginine; D-Glucose; Fumarate; L-Proline; Ethanol; Urea; D-Fructose; CO2; Carbon monoxide; Sucrose; 2-Oxoglutarate; 2-(beta-D-Glucosyl)-sn-glycerol.
Boundary reactions, cytosol, leaves the system: Glycogen; N-Succinyl-2-L-amino-6-oxoheptanedioate; 5-Methylthio-5-deoxy-D-ribulose 1-phosphate; PHB granule; DNA 5-methylcytosine; Cyanophycin (multi-Larginyl-poli [L--aspartic acid]) polimer (n+2).
Boundary reactions, extracellular space, enters the system: Photon.